Pathway: Valine, leucine and isoleucine biosynthesis - Xenorhabdus bovienii SS-2004
KEGG pathway xbo00290
Organism: Xenorhabdus bovienii SS-2004 (Prokaryotes > Bacteria > Enterobacteria > Xenorhabdus)
The steps and any description are KEGG's general ones. This genome's genes are matched to them by orthology.
Class: Metabolism > Amino acid metabolism

Valine/isoleucine biosynthesis, pyruvate => valine / 2-oxobutanoate => isoleucine (module M00019, complete in this genome):
1) Pyruvate => (S)-2-Acetolactate. (S)-2-Acetolactate + CO2 <=> 2 Pyruvate (R00226, EC 2.2.1.6). Catalysed by acetolactate synthase I/II/III large subunit: ilvI (XBJ1_3488), ilvI (XBJ1_4195), XBJ1_3901; acetolactate synthase I/III small subunit: ilvH (XBJ1_3487); acetolactate synthase II small subunit: ilvM (XBJ1_4194).
2) (S)-2-Acetolactate <=> 3-Hydroxy-3-methyl-2-oxobutanoic acid (R05071, EC 1.1.1.86). Catalysed by ketol-acid reductoisomerase: ilvC (XBJ1_4189).
3) 3-Hydroxy-3-methyl-2-oxobutanoic acid <=> (R)-2,3-Dihydroxy-3-methylbutanoate. (R)-2,3-Dihydroxy-3-methylbutanoate + NADP+ <=> 3-Hydroxy-3-methyl-2-oxobutanoic acid + NADPH + H+ (R04440, EC 1.1.1.86). Catalysed by ketol-acid reductoisomerase: ilvC.
  Alternative to steps 2-3: (S)-2-Acetolactate => (R)-2,3-Dihydroxy-3-methylbutanoate. (R)-2,3-Dihydroxy-3-methylbutanoate + NADP+ <=> (S)-2-Acetolactate + NADPH + H+ (R04439, EC 1.1.1.86). Catalysed by ketol-acid reductoisomerase: ilvC.
4) (R)-2,3-Dihydroxy-3-methylbutanoate => 3-Methyl-2-oxobutanoic acid. (R)-2,3-Dihydroxy-3-methylbutanoate <=> 3-Methyl-2-oxobutanoic acid + H2O (R04441, EC 4.2.1.9). Catalysed by dihydroxy-acid dehydratase: ilvD (XBJ1_4192).
5) 3-Methyl-2-oxobutanoic acid => L-Valine. L-Valine + 2-Oxoglutarate <=> 3-Methyl-2-oxobutanoic acid + L-Glutamate (R01214, EC 2.6.1.42). Catalysed by branched-chain amino acid aminotransferase: ilvE (XBJ1_4193).
6) New starting compound: 2-Oxobutanoate => (S)-2-Aceto-2-hydroxybutanoate. Pyruvate + 2-Oxobutanoate <=> (S)-2-Aceto-2-hydroxybutanoate + CO2 (R08648, EC 2.2.1.6). Catalysed by acetolactate synthase I/II/III large subunit: ilvI, XBJ1_3901; acetolactate synthase I/III small subunit: ilvH; acetolactate synthase II small subunit: ilvM.
7) (S)-2-Aceto-2-hydroxybutanoate <=> (R)-3-Hydroxy-3-methyl-2-oxopentanoate (R05069, EC 1.1.1.86). Catalysed by ketol-acid reductoisomerase: ilvC.
8) (R)-3-Hydroxy-3-methyl-2-oxopentanoate <=> (R)-2,3-Dihydroxy-3-methylpentanoate. (R)-2,3-Dihydroxy-3-methylpentanoate + NADP+ <=> (R)-3-Hydroxy-3-methyl-2-oxopentanoate + NADPH + H+ (R05068, EC 1.1.1.86). Catalysed by ketol-acid reductoisomerase: ilvC.
9) (R)-2,3-Dihydroxy-3-methylpentanoate => (S)-3-Methyl-2-oxopentanoic acid. (R)-2,3-Dihydroxy-3-methylpentanoate <=> (S)-3-Methyl-2-oxopentanoic acid + H2O (R05070, EC 4.2.1.9). Catalysed by dihydroxy-acid dehydratase: ilvD.
10) (S)-3-Methyl-2-oxopentanoic acid => L-Isoleucine. L-Isoleucine + 2-Oxoglutarate <=> (S)-3-Methyl-2-oxopentanoic acid + L-Glutamate (R02199, EC 2.6.1.42). Catalysed by branched-chain amino acid aminotransferase: ilvE.

Leucine biosynthesis, 2-oxoisovalerate => 2-oxoisocaproate (module M00432, complete in this genome):
1) 3-Methyl-2-oxobutanoic acid + Acetyl-CoA => alpha-Isopropylmalate. alpha-Isopropylmalate + CoA <=> Acetyl-CoA + 3-Methyl-2-oxobutanoic acid + H2O (R01213, EC 2.3.3.13). Catalysed by 2-isopropylmalate synthase: leuA (XBJ1_3493).
2) alpha-Isopropylmalate <=> (2R,3S)-3-Isopropylmalate. alpha-Isopropylmalate <=> 2-Isopropylmaleate + H2O (R03968, EC 4.2.1.33). Catalysed by 3-isopropylmalate/(R)-2-methylmalate dehydratase large subunit: leuC (XBJ1_1452); 3-isopropylmalate/(R)-2-methylmalate dehydratase small subunit: XBJ1_1453. Then: (2R,3S)-3-Isopropylmalate <=> 2-Isopropylmaleate + H2O (R04001, EC 4.2.1.33). Catalysed by 3-isopropylmalate/(R)-2-methylmalate dehydratase large subunit: leuC; 3-isopropylmalate/(R)-2-methylmalate dehydratase small subunit: XBJ1_1453.
3) (2R,3S)-3-Isopropylmalate => 4-Methyl-2-oxopentanoate. (2R,3S)-3-Isopropylmalate + NAD+ <=> (2S)-2-Isopropyl-3-oxosuccinate + NADH + H+ (R04426, EC 1.1.1.85). Catalysed by 3-isopropylmalate dehydrogenase: leuB (XBJ1_3494). Then: 4-Methyl-2-oxopentanoate + CO2 <=> (2S)-2-Isopropyl-3-oxosuccinate (R01652). Non-enzymatic.

Isoleucine biosynthesis, pyruvate => 2-oxobutanoate (module M00535, partly present):
1) Pyruvate => (R)-2-Methylmalate. Reaction R07399. No gene is listed for this step.
2) (R)-2-Methylmalate => 2-Methylmaleate. (R)-2-Methylmalate <=> 2-Methylmaleate + H2O (R03896, EC 4.2.1.35). Catalysed by 3-isopropylmalate/(R)-2-methylmalate dehydratase large subunit: leuC; 3-isopropylmalate/(R)-2-methylmalate dehydratase small subunit: XBJ1_1453.
3) 2-Methylmaleate => D-erythro-3-Methylmalate. 2-Methylmaleate + H2O <=> D-erythro-3-Methylmalate (R03898, EC 4.2.1.35). Catalysed by 3-isopropylmalate/(R)-2-methylmalate dehydratase large subunit: leuC; 3-isopropylmalate/(R)-2-methylmalate dehydratase small subunit: XBJ1_1453.
4) D-erythro-3-Methylmalate => 2-Oxobutanoate. 2-Oxobutanoate + CO2 + NADH + H+ <=> D-erythro-3-Methylmalate + NAD+ (R00994, EC 1.1.1.85). Catalysed by 3-isopropylmalate dehydrogenase: leuB.

Further reactions:
  L-Threonine => 2-Oxobutanoate. L-Threonine <=> 2-Oxobutanoate + Ammonia (R00996, EC 4.3.1.19). Catalysed by threonine dehydratase: ilvA (XBJ1_4191).
  3-Methyl-2-oxobutanoic acid <=> L-Valine. L-Valine + Pyruvate <=> 3-Methyl-2-oxobutanoic acid + L-Alanine (R01215, EC 2.6.1.66). Catalysed by valine--pyruvate aminotransferase: avtA (XBJ1_0241); alanine-synthesizing transaminase: yfbQ (XBJ1_2928).
  L-Leucine <=> 4-Methyl-2-oxopentanoate. L-Leucine + 2-Oxoglutarate <=> 4-Methyl-2-oxopentanoate + L-Glutamate (R01090, EC 2.6.1.42). Catalysed by branched-chain amino acid aminotransferase: ilvE.

Compounds on the reference map, across all species:
Pyruvate; Acetyl-CoA; 2-Oxobutanoate; L-Leucine; 3-Methyl-2-oxobutanoic acid; L-Valine; L-Threonine; 4-Methyl-2-oxopentanoate; L-Isoleucine; (S)-3-Methyl-2-oxopentanoic acid; 2-Methylmaleate; alpha-Isopropylmalate; (R)-2-Methylmalate; 2-Isopropylmaleate; 3-Hydroxy-3-methyl-2-oxobutanoic acid; (2S)-2-Isopropyl-3-oxosuccinate; (R)-2,3-Dihydroxy-3-methylbutanoate; (2R,3S)-3-Isopropylmalate; (S)-2-Aceto-2-hydroxybutanoate; (R)-2,3-Dihydroxy-3-methylpentanoate; (S)-2-Acetolactate; D-erythro-3-Methylmalate; (R)-3-Hydroxy-3-methyl-2-oxopentanoate

Modules complete in this genome:
  Valine/isoleucine biosynthesis, pyruvate => valine / 2-oxobutanoate => isoleucine (M00019)
  Isoleucine biosynthesis, threonine => 2-oxobutanoate => isoleucine (M00570)
  Leucine biosynthesis, 2-oxoisovalerate => 2-oxoisocaproate (M00432)

Related pathways:
  Glycine, serine and threonine metabolism; Valine, leucine and isoleucine degradation; Pyruvate metabolism
